A KEGG organism pathway
Organism: Chlamydia trachomatis F/11-96 (Prokaryotes > Bacteria > Chlamydiota > Chlamydia)
The steps and any description are KEGG's general ones. This genome's genes are matched to them by orthology.

Genes
* O173_03720: secretin [K03219]
* O173_00480: low calcium response E [K04058]
* O173_03085: preproteins translocase J [K03222]
* O173_03105: type III secretion system protein [K03226]
* O173_03110: preprotein translocase S [K03227]
* O173_03115: preprotein translocase T [K03228]
* O173_00490: type III secretion system protein [K03229]
* O173_00485: Low calcium response locus protein D [K03230]
* fliI (O173_03695): ATP synthase [K03224; EC 7.4.2.8]
* O173_03100: type III secretion system protein [K03223]
* O173_03155: general secretion pathway protein D [K02453]
* O173_03145: general secretion pathway protein F [K02455]
* O173_03150: general secretion pathway protein E [K02454; EC 7.4.2.8]
* O173_02460: preprotein translocase subunit SecD [K12257]
* O173_01720: preprotein translocase subunit SecE [K03073]
* O173_01915: preprotein translocase subunit SecG [K03075]
* O173_02830: preprotein translocase subunit SecY [K03076]
* O173_04125: preprotein translocase subunit YajC [K03210]
* O173_01365: preprotein translocase subunit YidC [K03217]
* secA (O173_03885): preprotein translocase subunit SecA [K03070; EC 7.4.2.8]
* O173_04595: cell division protein FtsY [K03110]
* O173_00135: signal recognition particle [K03106; EC 3.6.5.4]

This pathway is Bacterial secretion system - Chlamydia trachomatis F/11-96.
KEGG pathway ctch03070
Class: Environmental Information Processing > Membrane transport

Gram-negative bacteria secrete a wide range of proteins whose functions include biogenesis of organelles, such as pilli and flagella, nutrient acquisition, virulence, and efflux of drugs and other toxins. Six distinct secretion systems have been shown to mediate protein export through the inner and outer membranes of Gram-negative bacteria. These pathways are highly conserved throughout the Gram-negative bacterial species. In Gram-positive bacteria, secreted proteins are commonly translocated across the single membrane by the Sec pathway or the two-arginine (Tat) pathway.
